Pathway: Streptomycin biosynthesis - Brucella abortus NCTC 10505
KEGG pathway babc00521
Organism: Brucella abortus NCTC 10505 (Prokaryotes > Bacteria > Alphaproteobacteria > Brucella)
Derived from the reference map by orthology, which does not show that the pathway is active here.
Class: Metabolism > Biosynthesis of other secondary metabolites

Streptomycin is an aminocyclitol-aminoglycoside antibiotic produced by Streptomyces griseus. Streptomycin consists of aminocyclitol (streptidine), 6-deoxyhexose (streptose), and N-methyl-L-glucosamine moieties, which are formed by independent biosynthetic pathways. All of the moieties are derived from D-glucose. The streptidine moiety is synthesized via myo-inositol, which is then oxidized at C-1 and transaminated to give scyllo-inosamine. After phosphorylation, the compound is transamidinated by arginine. The same procedure is repeated at the C-3 position. The streptose moiety is made from D-glucose via a dTDP-glucose pathway. The exact biosynthetic route for the N-methyl-L-glucosamine moiety is unknown, though the biosynthetic gene cluster have been proposed.

Reactions
* D-Glucose 1-phosphate <=> D-Glucose 6-phosphate (R08639, EC 5.4.2.2). Catalysed by phosphoglucomutase: pgm (DO78_2074).
* 1D-myo-Inositol 3-phosphate => myo-Inositol. 1D-myo-Inositol 3-phosphate + H2O <=> myo-Inositol + Orthophosphate (R01187, EC 3.1.3.25). Catalysed by myo-inositol-1(or 4)-monophosphatase: DO78_2554, suhB (DO78_1579), DO78_2124.
* myo-Inositol => 2,4,6/3,5-Pentahydroxycyclohexanone. myo-Inositol + NAD+ <=> 2,4,6/3,5-Pentahydroxycyclohexanone + NADH + H+ (R01183, EC 1.1.1.18). Catalysed by myo-inositol 2-dehydrogenase / D-chiro-inositol 1-dehydrogenase: idhA (DO78_2548).
* D-Glucose => D-Glucose 6-phosphate. ATP + D-Glucose <=> ADP + D-Glucose 6-phosphate (R00299, EC 2.7.1.2). Catalysed by glucokinase: glk (DO78_2868).
